Pathway: Mismatch repair - Synechococcus sp. KORDI-49
KEGG pathway synr03430
Organism: Synechococcus sp. KORDI-49 (Prokaryotes > Bacteria > Cyanobacteriota > Synechococcus)
Derived from the reference map by orthology, which does not show that the pathway is active here.
Class: Genetic Information Processing > Replication and repair

[Genes]
KR49_09310: DNA mismatch repair protein MutS [K03555]
KR49_11610: DNA mismatch repair protein [K07456]
KR49_09870: ATPase AAA [K03657; EC 5.6.2.4]
KR49_07165: hypothetical protein [K03601; EC 3.1.11.6]
KR49_07170: hypothetical protein [K03602; EC 3.1.11.6]
KR49_02315: hypothetical protein [K07462; EC 3.1.-.-]
KR49_09525: single-stranded DNA-binding protein [K03111]
dnaE (KR49_03125): DNA polymerase III subunit alpha [K02337; EC 2.7.7.7]
KR49_08915: DNA polymerase III subunit beta [K02338; EC 2.7.7.7]
KR49_09225: DNA polymerase III subunit gamma/tau [K02343; EC 2.7.7.7]
KR49_09280: DNA polymerase III subunit delta [K02340; EC 2.7.7.7]
KR49_07485: DNA polymerase III subunit delta' [K02341; EC 2.7.7.7]
KR49_01250: hypothetical protein [K02342; EC 2.7.7.7]
KR49_03215: hypothetical protein [K02342; EC 2.7.7.7]
KR49_08265: DNA ligase [K01972; EC 6.5.1.2]
